480.217 (emmamglass/ProbioticsAndWomensHealth): Folate biosynthesis
Organism: Moraxella catarrhalis
15 reactions and 13 genes.
The model file names no subsystems; reactions are grouped by the subsystem or pathway that their identifiers have in BiGG, VMH, KEGG or MetaCyc, so a group may be only a fragment of its pathway.
The model names genes by KEGG entries, such as mct:MCR_0223. These are probably homologs, not this organism's own genes.

reaction | equation | compartment | EC | gene rule | PMID
Aminodeoxychorismate Synthase | L-Glutamine + Chorismate ⇌ ADC + L-Glutamate | cytosol | 2.6.1.85 | mct:MCR_0223 or rha:RHA1_ro06665 | -
7,8-dihydrofolate synthetase | ATP + L-Glutamate + Dihydropteroate → ADP + Phosphate + H+ + Dihydrofolate | cytosol | 6.3.2.12, 6.3.2.17 | mcat:MC25239_01375 | -
Aminodeoxychorismate Lyase | ADC → Pyruvate + H+ + ABEE | cytosol | 4.1.3.38 | mcat:MC25239_00259 | -
(2-amino-4-hydroxy-7,8-dihydropteridin-6-yl)methyl-diphosphate:4-aminobenzoate 2-amino-4-hydroxydihydropteridine-6-methenyltransferase | ABEE + 2-Amino-4-hydroxy-6-hydroxymethyl-7-8-dihydropteridinediphosphate → Dihydropteroate + PPi | cytosol | 2.5.1.15 | mct:MCR_0684 | -
2-Amino-4-hydroxy-6-hydroxymethyl-7,8-dihydropteridine:4- | ABEE + 6-hydroxymethyl dihydropterin ⇌ H2O + Dihydropteroate | cytosol | 2.5.1.15 | mct:MCR_0684 | -
Gtp 8,9-Hydrolase | H2O + GTP → Formamidopyrimidine nucleoside triphosphate + H+ | cytosol | 3.5.4.16 | mcs:DR90_822 or fva:FV113G1_34140 | -
Formamidopyrimidine Nucleoside Triphosphate Amidohydrolase | H2O + Formamidopyrimidine nucleoside triphosphate ⇌ 2,5-Diaminopyrimidine nucleoside triphosphate + Formate + H+ | cytosol | 3.5.4.16 | mcs:DR90_822 or fva:FV113G1_34140 | -
2,5-Diaminopyrimidine Nucleoside Triphosphate Mutase | 2,5-Diaminopyrimidine nucleoside triphosphate ⇌ 2,5-Diamino-6-(5'-triphosphoryl-3',4'-trihydroxy-2'-oxopentyl)- amino-4-oxopyrimidine | cytosol | 3.5.4.16 | mcs:DR90_822 or fva:FV113G1_34140 | -
2-Amino-4-Hydroxy-6-(Erythro-1,2,3-Trihydroxypropyl) Dihydropteridine Triphosphate Hydrolase | 2,5-Diamino-6-(5'-triphosphoryl-3',4'-trihydroxy-2'-oxopentyl)- amino-4-oxopyrimidine → 7,8-Dihydroneopterin 3'-triphosphate + H2O | cytosol | 3.5.4.16 | mcs:DR90_822 or fva:FV113G1_34140 | -
2-Amino-4-Hydroxy-6-(Erythro-1,2,3-Trihydroxypropyl) Dihydropteridine Triphosphate Phosphohydrolase (Alkaline Optimum) | 3 H2O + 7,8-Dihydroneopterin 3'-triphosphate → 3 Phosphate + 2 H+ + Dihydroneopterin | cytosol | 3.1.3.1 | llm:llmg_1854 | -
Dihydroneopterin Aldolase | Dihydroneopterin ⇌ Glycolaldehyde + 6-hydroxymethyl dihydropterin | cytosol | 4.1.2.25 | mcs:DR90_989 | -
2-amino-4-hydroxy-6-hydroxymethyldihydropteridine diphosphokinase | ATP + 6-hydroxymethyl dihydropterin ⇌ AMP + 2 H+ + 2-Amino-4-hydroxy-6-hydroxymethyl-7-8-dihydropteridinediphosphate | cytosol | 2.7.6.3 | mos:AXE82_07570 or mct:MCR_0891 | -
2-Amino-4-Hydroxy-6-(Erythro-1,2,3-Trihydroxypropyl) Dihydropteridine Triphosphate Lyase | 7,8-Dihydroneopterin 3'-triphosphate ⇌ 6-Pyruvoyltetrahydropterin + Triphosphate | cytosol | 4.2.3.12 | mct:MCR_0905 | -
7,8-Dihydroneopterin 3'-Triphosphate Acetaldehyde-Lyase (6-Carboxy-5,6,7,8-Tetrahydropterin And Triphosphate-Forming) | H2O + 7,8-Dihydroneopterin 3'-triphosphate ⇌ 2-amino-4-oxo-3,4,5,6,7,8-hexahydropteridine-6-carboxylate + H+ + Acetaldehyde + Triphosphate | cytosol | 4.1.2.50 | mct:MCR_0905 | -
7-carboxy-7-carbaguanine:ammonia ligase (ADP-forming) | 2-amino-4-oxo-4,7-dihydro-3H-pyrrolo[2,3-d]pyrimidine-5-carboxylate + ATP + NH3 → 7-Cyano-7-deazaguanine + H2O + ADP + Phosphate + H+ | cytosol | 6.3.4.20 | mct:MCR_0872 | -